Clostridium_sp_M62 (aitorres2/Analysis-of-Metabolic-Interactions-in-a-Synthetic-Consortium-Including-Butyrogenic-Gut-Microbes): 4-deoxy-L-threo-hex-4-enopyranuronate degradation
Organism: an organism or community that the file does not name
4 reactions and 6 genes.

reaction | equation | compartment | EC | gene rule | PMID
ATP:2-dehydro-3-deoxy-D-gluconate 6-phosphotransferase | ATP + 2-keto-3-deoxygluconate → H+ + ADP + 2-Keto-3-deoxy-6-phosphogluconate | cytosol | 2.7.1.178, 2.7.1.45 | contig_35_15470_14553 | -
2-Dehydro-3-deoxy-D-gluconate:NAD+ 5-oxidoreductase | NAD + 2-keto-3-deoxygluconate ⇌ H+ + NADH + 2,5-Diketo-3-deoxy-D-gluconate | cytosol | 1.1.1.125 | contig_35_13429_12752 | -
D-4-Hydroxy-2-oxoglutarate glyoxylate-lyase | (2R)-2-hydroxy-4-oxopentanedioate ⇌ Pyruvate + Glyoxalate | cytosol | 4.1.1.112, 4.1.1.3, 7.2.4.2 | (contig_12_271053_269986 or contig_30_28002_26887 or contig_36_158289_157174) and contig_30_26830_25469 | -
ATP:2-dehydro-3-deoxy-D-gluconate 6-phosphotransferase | ATP + 2-keto-3-deoxygluconate → H+ + ADP + 2-Dehydro-3-deoxy-D-galactonate 6-phosphate | cytosol | 2.7.1.178, 2.7.1.45 | contig_35_15470_14553 | -

Genes: contig_35_15470_14553, contig_35_13429_12752, contig_12_271053_269986, contig_30_28002_26887, contig_36_158289_157174, contig_30_26830_25469